IFFL_catalytic_stage2 (tkn-tub/bioelectrodynamics): Sphingolipid metabolism
Organism: an organism or community that the file does not name
26 reactions.
The model file names no subsystems; reactions are grouped by the subsystem or pathway that their identifiers have in BiGG, VMH, KEGG or MetaCyc, so a group may be only a fragment of its pathway.

1. Beta-Galactosidase, Plasma Membrane
   Galactosyl Glucosyl Ceramide + H2O -> D-Galactose + D-Glucosyl-N-Acylsphingosine  (cytosol)

2. Glucosylceramidase, EC 3.2.1.45
   D-Glucosyl-N-Acylsphingosine + H2O -> N-Acylsphingosine + D-Glucose  (cytosol)

3. N-Acylsphingosine Amidohydrolase, EC 3.5.1.23
   N-Acylsphingosine + H2O -> R Total + Sphingosine  (cytosol)

4. Sphingosine N-Acyltransferase, EC 2.3.1.24
   CoA + N-Acylsphingosine + H+ -> Acyl Coenzyme A-Ld-Sm-Pool + Sphingosine  (cytosol)

5. Sphingosine N-Acyltransferase, EC 2.3.1.24
   Acyl Coenzyme A-Ld-Sm-Pool + Sphinganine -> CoA + Dihydroceramide + H+  (cytosol)

6. Dihydroceramide Desaturase
   Dihydroceramide + NADP+ -> N-Acylsphingosine + H+ + NADPH  (cytosol)

7. Ceramide Glucosyltransferase, EC 2.4.1.80
   N-Acylsphingosine + Uridine-5'-Diphosphate-Glucose -> D-Glucosyl-N-Acylsphingosine + H+ + Uridine Diphosphate  (cytosol)

8. Sphingomyelin Synthase (Homo Sapiens), EC 3.2.1.18
   N-Acylsphingosine + Phosphatidylcholine -> Diglyceride + Sphingomyelin  (cytosol)

9. Sphingomyelin Phosphodiesterase, EC 3.1.4.12
   H2O + Sphingomyelin -> Choline Phosphate + N-Acylsphingosine + H+  (cytosol)

10. S-Adenosyl-L-Methionine:Phosphodimethylethanolamine N-Methyltransferase, EC 2.1.1.103
   Phosphodimethylethanolamine + S-Adenosyl-L-Methionine <-> S-Adenosyl-L-Homocysteine + Choline Phosphate  (cytosol)

11. S-Adenosyl-L-Methionine:Methylethanolamine Phosphate N-Methyltransferase, EC 2.1.1.103
   N-Methylethanolaminium Phosphate + S-Adenosyl-L-Methionine <-> Phosphodimethylethanolamine + S-Adenosyl-L-Homocysteine + 2 H+  (cytosol)

12. Sphingomyelin Deacylase
   H2O + Sphingomyelin -> R Total + Sphingosylphosphorylcholine  (cytosol)

13. Dihydroceramide Desaturase
   Dihydroceramide + FAD -> N-Acylsphingosine + FADH2  (cytosol)

14. Ceramidase, EC 3.5.1.23
   Dihydroceramide + H2O + H+ <-> Fatty-Acid-Ld-Sm-Pool + Sphinganine  (cytosol)

15. Dihydrosphingosine N-Acyltransferase, EC 4.1.1.33
   R Total Coenzyme A + Sphinganine -> CoA + Dihydroceramide + H+  (cytosol)

16. RE2675
   Dihydroceramide + H+ + NADH + Oxygen -> N-Acylsphingosine + 2 H2O + NAD+  (cytosol)

17. Galactosidase, Alpha, EC 3.2.1.22
   Digalactosylceramide + H2O -> D-Galactose + D-Galactosyl-N-Acylsphingosine  (cytosol)

18. Galactocerebrosidase, EC 3.2.1.46
   D-Galactosyl-N-Acylsphingosine + H2O -> N-Acylsphingosine + D-Galactose  (cytosol)

19. Phosphatidate Phosphatase, EC 3.1.3.4
   Ceramide 1-Phosphate + H2O -> N-Acylsphingosine + Orthophosphate  (cytosol)

20. Phosphatidate Phosphatase, EC 3.1.3.4
   H2O + Sphingosine 1-Phosphate -> Orthophosphate + Sphingosine  (cytosol)

21. Sphinganine-1-Phosphate Palmitaldehyde-Lyase Sphingolipid Metabolism, EC 4.1.2.27
   Sphingosine 1-Phosphate -> Hexadecenal + Ethanolamine Phosphate  (cytosol)

22. Hexadecanal:NADP+ Delta2-Oxidoreductase, EC 1.3.1.27
   Hexadecenal + H+ + NADPH -> Hexadecanal + NADP+  (cytosol)

23. 3-Sn-Phosphatidate Phosphohydrolase Sphingolipid Metabolism, EC 3.1.3.4
   H2O + (2S,3R)-2-Azaniumyl-3-Hydroxyoctadecyl Phosphate -> Orthophosphate + Sphinganine  (cytosol)

24. Serine C-Palmitoyltransferase, EC 2.3.1.50
   H+ + Palmitoyl Coenzyme A (N-C16:0 Coenzyme A) + L-Serine -> (2S)-1-Hydroxy-3-Oxooctadecan-2-Aminium + CO2 + CoA  (cytosol)

25. 3-Dehydrosphinganine Reductase, EC 1.1.1.102
   (2S)-1-Hydroxy-3-Oxooctadecan-2-Aminium + H+ + NADPH -> NADP+ + Sphinganine  (cytosol)

26. Sphingosine-1-Phosphate Lyase, EC 4.1.2.27
   H2O + Sphingosine 1-Phosphate -> Ethanolamine Phosphate + H+ + Hexadecanoate (N-C16:0)  (cytosol)